AGORA2 Streptococcus mutans TCI 239: genome-scale metabolic model of Streptococcus mutans TCI 239 (version 2.01)
AGORA2 reconstructs the metabolism of human-associated microbes: drafts from KBase/ModelSEED refined with the DEMETER pipeline (Heinken et al. 2023, PMID 36658342).

The model has 1382 reactions, 1339 metabolites and 822 genes. Metabolites by compartment: cytosol 1185, extracellular space 154.

Subsystems (reactions, genes):
- Exchange/demand reaction: 166, 120
- Transport, extracellular: 146, 93
- Glycerophospholipid metabolism: 129, 39
- Fatty acid synthesis: 108, 6
- Cell wall biosynthesis: 60, 34
- Nucleotide interconversion: 48, 46
- Glycolysis/gluconeogenesis: 32, 52
- Folate metabolism: 27, 28
- Xenobiotics metabolism: 27, 17
- Valine, leucine, and isoleucine metabolism: 25, 22
- Methionine and cysteine metabolism: 25, 27
- Arginine and proline metabolism: 23, 27
- Pyrimidine synthesis: 23, 29
- Starch and sucrose metabolism: 22, 14
- Ubiquinone and other terpenoid-quinone biosynthesis: 18, 0
- Peptide metabolism: 18, 3
- Purine catabolism: 17, 19
- Pyruvate metabolism: 17, 29
- Flavonoid, isoflavonoid, and polyphenol metabolism: 16, 14
- Tryptophan metabolism: 15, 14
- Histidine metabolism: 15, 25
- Aminosugar metabolism: 14, 21
- Pyrimidine catabolism: 14, 15
- Pentose phosphate pathway: 14, 19
- Fructose and mannose metabolism: 14, 23
- NAD metabolism: 14, 15
- Vitamin B12 metabolism: 13, 3
- Citric acid cycle: 13, 14
- Glycine, serine, alanine, and threonine metabolism: 13, 24
- Reactions with no subsystem: 12, 14
- Phenylalanine metabolism: 12, 20
- CoA synthesis: 11, 11
- Galactose metabolism: 11, 18
- Plant polysaccharide degradation: 11, 6
- Pentose and glucuronate interconversions: 11, 14
- Fatty acid oxidation: 11, 11
- Lysine metabolism: 11, 11
- Purine synthesis: 11, 17
- Propanoate metabolism: 9, 16
- Alanine and aspartate metabolism: 8, 13
- Vitamin B6 metabolism: 7, 8
- Urea cycle: 7, 8
- Sulfur metabolism: 7, 10
- Heme synthesis: 7, 2
- Squalene and cholesterol synthesis: 7, 14
- Terpenoid backbone biosynthesis: 6, 3
- Vitamin B2 metabolism: 6, 12
- Glutamate metabolism: 6, 11
- Miscellaneous: 6, 10
- Inositol phosphate metabolism: 6, 6
- Tyrosine metabolism: 5, 14
- Beta-alanine metabolism: 5, 9
- Butanoate metabolism: 5, 9
- Glutathione metabolism: 5, 8
- O-glycan degradation: 5, 2
- Thiamine metabolism: 5, 9
- Nucleotide salvage pathway: 4, 7
- N-glycan degradation: 4, 2
- Drug metabolism: 4, 4
- Nucleotide sugar metabolism: 4, 8
- Glyoxylate and dicarboxylate metabolism: 4, 5
- Lipopolysaccharide biosynthesis: 4, 6
- Vitamin A metabolism: 4, 5
- Unassigned: 4, 9
- Sphingolipid metabolism: 3, 1
- Ascorbate and aldarate metabolism: 3, 4
- Tetrahydrobiopterin metabolism: 3, 3
- Cholesterol metabolism: 3, 2
- Benzoate degradation: 2, 4
- Zeatin biosynthesis: 2, 2
- Aminobenzoate degradation: 2, 2
- Biotin metabolism: 2, 5
- Atrazine degradation: 2, 2
- C5-branched dibasic acid metabolism: 2, 3
- Methane metabolism: 2, 2
- Bile acid metabolism: 2, 3
- tRNA Charging: 2, 1
- Histone phosphorylation: 2, 6
- Limonene and pinene degradation: 2, 2
- ROS detoxification: 2, 3
- Taurine and hypotaurine metabolism: 2, 2
- Steroid metabolism: 1, 1
- Toluene degradation: 1, 1
- Geraniol degradation: 1, 2
- Biosynthesis of siderophore group nonribosomal peptides: 1, 2
- Primary amine metabolism: 1, 2
- Cyanoamino acid metabolism: 1, 2
- Oxidative phosphorylation: 1, 2
- Lipoate metabolism: 1, 1
- Carbon fixation in photosynthetic organisms: 1, 1
- Selenoamino acid metabolism: 1, 2
- Others: 1, 3
- CoA catabolism: 1, 1
- Bile acid synthesis: 1, 2